KBase model GCF_000747345.1, a genome-scale metabolic model of Bacillus sp. X1(2014): subsystems with one or two reactions
The model file names no subsystems; reactions are grouped by the subsystem or pathway that their identifiers have in BiGG, VMH, KEGG or MetaCyc, so a group may be only a fragment of its pathway.

Benzoate degradation
- NADP + (S)-3-Hydroxybutyryl-CoA ⇌ NADPH + H+ + Acetoacetyl-CoA in the cytosol. (S)-3-Hydroxybutanoyl-CoA:NADP+ oxidoreductase (EC 1.1.1.157), encoded by HW35_RS08775.
- 2-Hydroxymuconate → 4-Oxalocrotonate in the cytosol. 4-oxalocrotonate tautomerase (EC 5.3.2.-, 5.3.2.6), encoded by HW35_RS08840.

S-adenosyl-L-methionine cycle I
- S-Ribosylhomocysteine → Homocysteine + 4-5-dihydroxy-2-3-pentanedione in the cytosol. S-ribosylhomocysteine lyase (EC 4.4.1.21), encoded by HW35_RS06040.

glycerol-3-phosphate to cytochrome bo oxidase electron transfer
- Glycerol-3-phosphate + Ubiquinone-8 → Glycerone-phosphate + Ubiquinol-8 in the cytosol. sn-glycerol 3-phosphate:ubiquinone-8 oxidoreductase (EC 1.1.5.3, 1.1.99.5), encoded by HW35_RS14990.
- Glycerol-3-phosphate + 2-Demethylmenaquinone 8 → Glycerone-phosphate + 2-Demethylmenaquinol 8 in the cytosol. anaerobic glycerol-3-phosphate dehydrogenase (EC 1.1.5.3, 1.1.99.5), encoded by HW35_RS14990.

(aminomethyl)phosphonate degradation
- H2O + PPi → 2 Phosphate + H+ in the cytosol. diphosphate phosphohydrolase (EC 3.6.1.1), encoded by HW35_RS00530.

Methionine Metabolism
- L-Serine + Homocysteine ⇌ H2O + Cystathionine in the cytosol. L-Serine hydro-lyase (adding homocysteine) (EC 4.2.1.22), encoded by HW35_RS04460.

Cysteine Metabolism
- H2S2O3 + O-Acetyl-L-serine + trdrd → Acetate + H+ + Sulfite + L-Cysteine + trdox in the cytosol. O3-acetyl-L-serine:thiosulfate 2-amino-2-carboxyethyltransferase (reducing, L-cysteine-forming) (EC 2.5.1.47, 2.5.1.49), encoded by HW35_RS09835 and HW35_RS05725.

Taurine and hypotaurine metabolism
- ATP + Acetate ⇌ ADP + Acetylphosphate in the cytosol. ATP:acetate phosphotransferase (EC 2.7.2.1, 2.7.2.15), encoded by HW35_RS05505.
- Phosphate + Acetyl-CoA ⇌ CoA + Acetylphosphate in the cytosol. acetyl-CoA:phosphate acetyltransferase (EC 2.3.1.8), encoded by HW35_RS08880.

Purine and Pyrimidine Biosynthesis
- S-Dihydroorotate + Menaquinone 8 → Orotate + Menaquinol 8 in the cytosol. dihydroorotic acid (menaquinone-8) (EC 1.3.3.1), encoded by HW35_RS15675 and HW35_RS15680.

Naphthalene degradation
- Fumarate + 2-Methylnaphthalene → Naphthyl-2-methyl-succinic acid in the cytosol. rxn04712 (EC 4.1.99.-), encoded by HW35_RS13195.
- Succinyl-CoA + Naphthyl-2-methyl-succinic acid ⇌ Succinate + Naphthyl-2-methyl-succinyl-CoA in the cytosol. rxn04713 (EC 2.8.3.-), encoded by HW35_RS02560 and HW35_RS02565.

poly(ribitol phosphate) wall teichoic acid biosynthesis I (B. subtilis)
- UDP-N-acetyl-D-mannosamine + Undecaprenyl diphospho N-acetyl-glucosamine ⇌ UDP + N-Acetyl-beta-D-mannosaminyl-1,4-N-acetyl-D- glucosaminyldiphosphoundecaprenol in the cytosol. UDP-N-acetyl-D-mannosamine:N-acetyl-beta-D-glucosaminyldiphosphoundecaprenol beta-1,4-N-acetylmannosaminyltransferase (EC 2.4.1.187), encoded by HW35_RS07595.

Butirosin and neomycin biosynthesis
- NADH + FMN + 2 H+ → NAD + FMNH2 in the cytosol. FMNH2:NAD+ oxidoreductase (EC 1.5.1.-, 1.5.1.29, 1.5.1.39), encoded by HW35_RS12350 and HW35_RS01285.

Teichoic acid biosynthesis
- Isopentenyldiphosphate + all-trans-Hexaprenyl diphosphate → PPi + H+ + all-trans-Heptaprenyl diphosphate in the cytosol. trans-hexaprenyltranstransferase (EC 2.5.1.-, 2.5.1.30), encoded by HW35_RS03150 and HW35_RS03160.

superpathway of phospholipid biosynthesis I (bacteria)
- Glycerol-3-phosphate + strcoa → CoA + 1-octadecanoyl-sn-glycerol 3-phosphate in the cytosol. acyl-CoA:sn-glycerol-3-phosphate 1-O-acyltransferase (EC 2.3.1.15), encoded by HW35_RS00950 and HW35_RS15820 and HW35_RS11265.

Carbon fixation in photosynthetic organisms
- Sedoheptulose 1,7-bisphosphate ⇌ Glycerone-phosphate + D-Erythrose4-phosphate in the cytosol. Sedoheptulose 1,7-bisphosphate D-glyceraldehyde-3-phosphate-lyase (EC 4.1.2.-, 4.1.2.13), encoded by HW35_RS08725.
- D-fructose-6-phosphate + Glyceraldehyde3-phosphate ⇌ D-Xylulose5-phosphate + D-Erythrose4-phosphate in the cytosol. D-Fructose 6-phosphate:D-glyceraldehyde-3-phosphate glycolaldehyde transferase (EC 2.2.1.1), encoded by HW35_RS16385.

Peptidoglycan Metabolism
- ATP + NH3 + Undecaprenyl-diphospho-N-acetylmuramoyl-(N-acetylglucosamine)-L-alanyl-D-glutamyl-L-lysyl-D-alanyl-D-alanine → ADP + Phosphate + H+ + Undecaprenyl-diphospho-N-acetylmuramoyl-(N-acetylglucosamine)-L-alanyl-D-glutaminyl-L-lysyl-D-alanyl-D-alanine in the cytosol. Undecaprenyl-diphospho-N-acetylmuramoyl-(N-acetylglucosamine)- (EC 6.3.1.2), encoded by HW35_RS16360.

Aminobenzoate degradation
- H2O + Benzamide → NH3 + Benzoate in the cytosol. Acylamide aminohydrolase (EC 3.5.1.4), encoded by HW35_RS13460.

Transport, Outer Membrane Porin
- fe3 [extracellular space] → fe3 [cytosol]. FE3t4, encoded by HW35_RS08000 and HW35_RS07995.
- K+ [extracellular space] ⇌ K+ [cytosol]. Potassium uptake (EC 1.A.1.-.-), encoded by HW35_RS09360.

Transport, periplasmatic
- H+ [extracellular space] + Uridine [extracellular space] ⇌ H+ [cytosol] + Uridine [cytosol]. Uridine permease, encoded by HW35_RS11665.
- Phosphoenolpyruvate [cytosol] + CELB [extracellular space] ⇌ Pyruvate [cytosol] + cellobiose 6-phoshate [cytosol]. cellobiose transport via PEP:Pyr PTS, encoded by (HW35_RS10630 and HW35_RS10620) or HW35_RS10625.

Lipoic acid metabolism
- ATP + Lipoate ⇌ PPi + Lipoyl-AMP in the cytosol. ATP:lipoate adenylyltransferase (EC 2.7.7.63), encoded by HW35_RS14255.

superoxide radicals degradation
- 2 H+ + 2 O2- → O2 + H2O2 in the cytosol. Superoxide:superoxide oxidoreductase (EC 1.15.1.1), encoded by HW35_RS04095 or HW35_RS03395.

superpathway of chorismate metabolism
- H2O + GTP → Formate + H+ + 7,8-Dihydroneopterin 3'-triphosphate in the cytosol. GTP 7,8-8,9-dihydrolase (EC 3.5.4.16), encoded by HW35_RS03170.
- 1-4-Dihydroxy-2-naphthoate + Farnesylfarnesylgeraniol → CO2 + PPi + 2-Demethylmenaquinol 8 in the cytosol. 1,4-dihydroxy-2-naphthoate octaprenyltransferase (EC 2.5.1.74), no gene assigned.

TCA cycle VII (acetate-producers)
- L-Malate + Ubiquinone-8 → Oxaloacetate + Ubiquinol-8 in the cytosol. FAD-dependent malate dehydrogenase (EC 1.1.5.4, 1.1.99.16), encoded by HW35_RS09120.

Oxidoreduction of electron transfer metabolites
- NADH [cytosol] + 4.5 H+ [cytosol] + Ubiquinone-8 [cytosol] ⇌ NAD [cytosol] + 3.5 H+ [extracellular space] + Ubiquinol-8 [cytosol]. NADH dehydrogenase (ubiquinone-8 & 3.5 protons) (EC 1.6.5.3), encoded by HW35_RS08565 and HW35_RS08540 and HW35_RS08555 and HW35_RS08535 and HW35_RS08550 and HW35_RS08570 and HW35_RS08560 and HW35_RS08525 and HW35_RS08520 and HW35_RS08530 and HW35_RS08545.

rubber biosynthesis
- Isopentenyldiphosphate + Farnesyldiphosphate → PPi + H+ + trans,trans,cis-Geranylgeranyl diphosphate in the cytosol. Farnesyl diphosphate:Isopentenyl diphosphate farnesyl cistransferase (EC 2.5.1.-), encoded by HW35_RS15970.

Alanine and Aspartate Metabolism
- H2O + FAD + H+ + D-Alanine ⇌ NH3 + Pyruvate + FADH2 in the cytosol. D-Amino acid dehydrogenase (EC 1.4.99.1), encoded by HW35_RS13330.

Glutathione metabolism
- H2O + Cys-Gly ⇌ Glycine + L-Cysteine in the cytosol. L-cysteinylglycine dipeptidase (EC 3.4.11.1, 3.4.11.2, 3.4.11.23), encoded by (HW35_RS13000 and HW35_RS01810) or HW35_RS06540 or HW35_RS03840.
- L-Glutamate + Cys-Gly → H2O + GSH in the cytosol. glutathione gamma-glutamylaminopeptidase (EC 2.3.2.2, 3.4.19.13), no gene assigned.

heterolactic fermentation
- NAD + 6-Phospho-D-gluconate ⇌ NADH + CO2 + D-Ribulose5-phosphate in the cytosol. rxn11040 (EC 1.1.1.343, 1.1.1.44), encoded by HW35_RS06495.

ATP biosynthesis
- ADP [cytosol] + Phosphate [cytosol] + 4 H+ [extracellular space] ⇌ H2O [cytosol] + ATP [cytosol] + 3 H+ [cytosol]. F(1)-ATPase (EC 3.6.3.14, 7.1.2.2), encoded by HW35_RS08575 and HW35_RS08590 and HW35_RS08580 and HW35_RS08595 and HW35_RS08615 and HW35_RS08585.

Carbohydrates and related molecules
- H2O + Salicin-6P → D-glucose-6-phosphate + Saligenin in the cytosol. 6-phospho-beta-glucosidase, encoded by HW35_RS10635.

aerobic respiration I (cytochrome c)
- NADH + H+ + Ubiquinone-8 → NAD + Ubiquinol-8 in the cytosol. dihydronicotinamide adenine dinucleotide-coenzyme Q reductase (EC 1.6.5.2, 1.6.5.3, 1.6.5.9), encoded by (HW35_RS06580 and HW35_RS06555) or HW35_RS07115.
- Succinate + Ubiquinone-8 ⇌ Fumarate + Ubiquinol-8 in the cytosol. fumarate reductase complex (i.e. FRD, involved in anaerobic respiration, repressed in aerobic respiration) (EC 1.3.5.1, 1.3.99.1), encoded by HW35_RS05145 or HW35_RS05150 or (HW35_RS05140 and HW35_RS05145).

ophiobolin F biosynthesis
- Isopentenyldiphosphate + Geranylgeranyl diphosphate → PPi + H+ + pendp in the cytosol. geranylgeranyl-diphosphate:isopentenyl-diphosphate transtransferase (EC 2.5.1.81), encoded by HW35_RS03150 or HW35_RS03160.

enterobacterial common antigen biosynthesis
- UDP-N-acetylglucosamine + Undecaprenylphosphate ⇌ UMP + Undecaprenyl diphospho N-acetyl-glucosamine in the cytosol. UDP-N-acetyl-D-glucosamine:undecaprenyl-phosphate N-acetyl-D-glucosamine phosphotransferase (EC 2.7.8.33), encoded by HW35_RS07550 and HW35_RS07505.

Quinone Biosynthesis
- Isopentenyldiphosphate + pendp → PPi + H+ + all-trans-Hexaprenyl diphosphate in the cytosol. PPTT (EC 2.5.1.-, 2.5.1.33), encoded by HW35_RS03150 or HW35_RS03160.

Selenocompound metabolism
- H2O + ATP + Selenide ⇌ Phosphate + AMP + 2 H+ + Selenophosphate in the cytosol. ATP:selenide, water phosphotransferase (EC 2.7.9.3), encoded by HW35_RS00870.

Glycerolipid metabolism
- ATP + Glycerol ⇌ ADP + H+ + Glycerol-3-phosphate in the cytosol. ATP:glycerol 3-phosphotransferase (EC 2.7.1.30), encoded by HW35_RS14985.

long-chain fatty acid activation
- ATP + CoA + ocdca → PPi + AMP + H+ + strcoa in the cytosol. acyl-coenzyme A ligase (EC 6.2.1.3), encoded by HW35_RS12700 and HW35_RS02375 and HW35_RS05195 and HW35_RS14260 and HW35_RS09200.
- ATP + CoA + Myristic acid → PPi + AMP + H+ + Myristoyl-CoA in the cytosol. acyl-coenzyme A ligase (EC 6.2.1.3), encoded by HW35_RS12700 and HW35_RS02375 and HW35_RS05195 and HW35_RS14260 and HW35_RS09200.

Methionine and cysteine metabolism
- Succinate + H+ + Cystathionine ⇌ L-Cysteine + O-Succinyl-L-homoserine in the cytosol. O-Succinyl-L-homoserine succinate-lyase (adding cysteine) (EC 2.5.1.48), encoded by HW35_RS16810 and HW35_RS06335.

Synthesis and degradation of ketone bodies
- HMG-CoA ⇌ Acetyl-CoA + Acetoacetate in the cytosol. (S)-3-hydroxy-3-methylglutaryl-CoA acetoacetate-lyase (acetyl-CoA-forming) (EC 4.1.3.4), encoded by HW35_RS03555.

Valine, leucine, and isoleucine metabolism
- NAD + 3-Hydroxyisobutyrate ⇌ NADH + H+ + 3-Oxo-2-methylpropanoate in the cytosol. 3-Hydroxy-2-methylpropanoate:NAD+ oxidoreductase (EC 1.1.1.31), encoded by HW35_RS12690 and HW35_RS06780.
- NAD + 2-Isopropylmalate → NADH + CO2 + 4MOP in the cytosol. 3-isopropylmalate dehydrogenase, no gene assigned.

Central Metabolism
- CO2 + H+ + Succinyl-CoA + Reducedferredoxin ⇌ CoA + 2-Oxoglutarate + Oxidizedferredoxin in the cytosol. 2-oxoglutarate synthase (rev) (EC 1.2.7.3), encoded by HW35_RS16200 or HW35_RS16205.

Carbon fixation pathways in prokaryotes
- Fumarate + FADH2 → FAD + Succinate + H+ in the cytosol. Succinate:(acceptor) oxidoreductase (EC 1.3.99.1), encoded by HW35_RS05140 and HW35_RS05150 and HW35_RS05145.

Lipopolysaccharide Biosynthesis / Recycling
- ADP-L-glycero-D-manno-heptose + glucosyl-glucosyl-galactosyl-glucosyl-inner core oligosaccharide lipid A ⇌ ADP + core oligosaccharide lipid A in the cytosol. heptosyltransferase IV (LPS core synthesis), encoded by HW35_RS13265.

Channel-type facilitator
- H+ [extracellular space] + K+ [cytosol] ⇌ H+ [cytosol] + K+ [extracellular space]. potassium transport out via proton antiport (EC 2.A.37.-.-), encoded by HW35_RS02575 or HW35_RS07145 or (HW35_RS02290 and HW35_RS07150 and HW35_RS15110).

Styrene degradation
- H2O + Acrylamide → NH3 + Acrylate in the cytosol. AMID5 (EC 3.5.1.4), encoded by HW35_RS13460.

Biosynthesis of siderophore group nonribosomal peptides
- Isochorismate → Pyruvate + SALC in the cytosol. isochorismate pyruvate-lyase (salicylate-forming) (EC 4.2.99.21), encoded by HW35_RS13195.

Inositol Metabolism
- H2O + DKDI → H+ + DKH in the cytosol. rxn03931 (EC 3.7.1.-), encoded by HW35_RS11920.

Nucleotide Metabolism
- AMP + Triphosphate ⇌ ADP + PPi in the cytosol. adenylate kinase (Inorganic triphosphate), encoded by HW35_RS10270.

arsenic detoxification (mammals)
- Arsenite [cytosol] ⇌ Arsenite [extracellular space]. arsenite transporter via uniport, encoded by HW35_RS13105.

superpathway of histidine, purine, and pyrimidine biosynthesis
- S-Dihydroorotate + Ubiquinone-8 → Orotate + Ubiquinol-8 in the cytosol. (S)-dihydroorotate:quinone oxidoreductase (EC 1.3.3.1, 1.3.5.2), encoded by HW35_RS15675 and HW35_RS15680.

sedoheptulose bisphosphate bypass
- ATP + Sedoheptulose7-phosphate ⇌ ADP + H+ + Sedoheptulose 1,7-bisphosphate in the cytosol. ATP:Sedoheptulose 7-phosphate 1-phosphotransferase (EC 2.7.1.11), encoded by HW35_RS05410.

pentose phosphate pathway (oxidative branch) I
- NADP + D-glucose-6-phosphate ⇌ NADPH + H+ + 6-phospho-D-glucono-1-5-lactone in the cytosol. D-glucose-6-phosphate:NADP+ 1-oxidoreductase (EC 1.1.1.363, 1.1.1.49), encoded by HW35_RS03615.

Fatty acid activation
- ATP + CoA + octadecenoate → PPi + AMP + Octadecenoyl-CoA in the cytosol. fatty-acid--CoA ligase (octadecenoate), encoded by HW35_RS12700 and HW35_RS02375 and HW35_RS05195 and HW35_RS14260 and HW35_RS09200.

trehalose biosynthesis I
- UDP + Trehalose 6-phosphate → UDP-glucose + D-glucose-6-phosphate in the cytosol. UDPglucose:D-glucose-6-phosphate 1-alpha-D-glucosyltransferase (EC 2.4.1.15), no gene assigned.

L-lysine biosynthesis I
- Pyruvate + L-Aspartate4-semialdehyde → 2 H2O + H+ + Dihydrodipicolinate in the cytosol. L-Aspartate-4-semialdehyde hydro-lyase (adding pyruvate and cyclizing) (EC 4.2.1.52), no gene assigned.

Fatty acid synthesis
- 15 NADPH + Acetyl-CoA + 22 H+ + 8 Malonyl-CoA → 7 H2O + 15 NADP + 9 CoA + 8 CO2 + octadecenoate in the cytosol. b-ketoacyl synthetase (n-C18:1), no gene assigned.